One subsystem of AGORA2 Pseudomonas aeruginosa MRW44 1, a genome-scale metabolic model of Pseudomonas aeruginosa MRW44 1, version 2.01: 143 reactions and 58 genes (part 2 of 2).
Reactions are grouped by the subsystem they have in other AGORA2 strains.

79. 3-hydroxyacyl-CoA dehydratase (3-hydroxytetradecanoyl-CoA), EC 4.2.1.17
   (S)-3-Hydroxytetradecanoyl-CoA <-> Water + trans-Tetradec-2-enoyl-CoA  (cytoplasm)
   Genes: WP_003114421.1 or WP_003087972.1 or WP_003104155.1 or WP_016562186.1 or A542_RS0107595 or WP_003114532.1 or A542_RS0105335 or WP_003091874.1 or WP_003093932.1 or A542_RS0105745 or A542_RS0100955 or A542_RS0104450 or WP_003086299.1 or WP_003087759.1 or A542_RS0114530 or WP_003085498.1 or WP_003114596.1 or WP_003114169.1 or A542_RS0124185 or A542_RS0102025 or WP_003086719.1
   MetaNetX MNXR1870

80. C160 Fatty Acid Activation, EC 6.2.1.3
   ATP + Coenzyme A + Hexadecanoate (n-C16:0) -> AMP + Palmitoyl-CoA (n-C16:0CoA) + Diphosphate  (cytoplasm)
   Genes: A542_RS0129075 or A542_RS0126825 or A542_RS0109640 or A542_RS0124855 or WP_003103012.1 or WP_003091644.1 or A542_RS0111630 or A542_RS0118345 or A542_RS0124850 or A542_RS0105070 or WP_003091643.1

81. acyl-CoA dehydrogenase (hexadecanoyl-CoA), EC 1.3.3.6, 1.3.8.7, 1.3.8.8
   Flavin adenine dinucleotide oxidized + Palmitoyl-CoA (n-C16:0CoA) <-> Flavin adenine dinucleotide reduced + trans-Hexadec-2-enoyl-CoA  (cytoplasm)
   Genes: A542_RS0116135

82. acyl-CoA dehydrogenase (hexadecanoyl-CoA), irreversible, EC 1.3.8.7, 1.3.8.8
   proton + trans-Hexadec-2-enoyl-CoA + Nicotinamide adenine dinucleotide - reduced -> Nicotinamide adenine dinucleotide + Palmitoyl-CoA (n-C16:0CoA)  (cytoplasm)
   Genes: A542_RS0125965 or A542_RS0114945 or A542_RS0118580 or A542_RS0111205 or A542_RS0105475
   MetaNetX MNXR423

83. 3-hydroxyacyl-CoA dehydratase (3-hydroxyhexadecanoyl-CoA), EC 4.2.1.17
   (S)-3-Hydroxyhexadecanoyl-CoA <-> Water + trans-Hexadec-2-enoyl-CoA  (cytoplasm)
   Genes: WP_003114532.1 or WP_003093932.1 or WP_003091874.1 or A542_RS0105335 or WP_003087972.1 or WP_003114421.1 or WP_003104155.1 or WP_016562186.1 or A542_RS0107595 or WP_003114596.1 or WP_003114169.1 or A542_RS0102025 or A542_RS0124185 or WP_003086719.1 or A542_RS0105745 or A542_RS0114530 or WP_003087759.1 or WP_003086299.1 or A542_RS0100955 or A542_RS0104450 or WP_003085498.1
   MetaNetX MNXR1871

84. Fatty-Acid- Coenzyme A Ligase (Hexadecenoate)
   ATP + Coenzyme A + Hexadecenoate (n-C16:1) <-> AMP + Hexadecenoyl-CoA (n-C16:1CoA) + Diphosphate  (cytoplasm)
   Genes: A542_RS0126825 or A542_RS0129075 or A542_RS0124855 or A542_RS0109640 or WP_003103012.1 or WP_003091644.1 or A542_RS0111630 or A542_RS0118345 or A542_RS0124850 or WP_003091643.1 or A542_RS0105070
   MetaNetX MNXR99156

85. C180 Fatty Acid Activation, EC 6.2.1.3
   ATP + Coenzyme A + octadecanoate (n-C18:0) -> AMP + Diphosphate + Stearoyl-CoA (n-C18:0CoA)  (cytoplasm)
   Genes: A542_RS0111630 or WP_003091643.1 or A542_RS0105070 or A542_RS0124850 or A542_RS0118345 or A542_RS0126825 or A542_RS0129075 or A542_RS0109640 or A542_RS0124855 or WP_003091644.1 or WP_003103012.1

86. C181 Fatty Acid Activation, EC 6.2.1.3
   ATP + Coenzyme A + octadecenoate (n-C18:1) -> AMP + Octadecenoyl-CoA (n-C18:1CoA) + Diphosphate  (cytoplasm)
   Genes: WP_003103012.1 or WP_003091644.1 or A542_RS0129075 or A542_RS0126825 or A542_RS0109640 or A542_RS0124855 or A542_RS0118345 or A542_RS0105070 or WP_003091643.1 or A542_RS0124850 or A542_RS0111630

87. fatty-acid--CoA ligase (ANTEISO15), EC 6.2.1.3
   ATP + Coenzyme A + Fatty acid (Anteiso-C15:0) <-> fa4coa,Anteiso-C15:0 CoA Anteisopentadecanoyl-CoA + AMP + Diphosphate  (cytoplasm)
   Genes: WP_003103012.1 or WP_003091644.1 or A542_RS0126825 or A542_RS0129075 or A542_RS0124855 or A542_RS0109640 or A542_RS0118345 or A542_RS0124850 or WP_003091643.1 or A542_RS0105070 or A542_RS0111630
   MetaNetX MNXR27602

88. fatty-acid--CoA ligase (ANTEISO17), EC 6.2.1.3
   ATP + Coenzyme A + Fatty acid (Anteiso-C17:0) <-> fa12coa,Anteiso-C17:0 CoA Anteisoheptadecanoyl-CoA + AMP + Diphosphate  (cytoplasm)
   Genes: WP_003091643.1 or A542_RS0105070 or A542_RS0124850 or A542_RS0118345 or A542_RS0111630 or WP_003091644.1 or WP_003103012.1 or A542_RS0129075 or A542_RS0124855 or A542_RS0126825 or A542_RS0109640
   MetaNetX MNXR27605

89. fatty-acid--CoA ligase (ISO14), EC 6.2.1.3
   ATP + Coenzyme A + Fatty acid (Iso-C14:0) <-> AMP + fa1coa,Iso-C14:0 CoA Isotetradecanoyl-CoA + Diphosphate  (cytoplasm)
   Genes: A542_RS0118345 or WP_003091643.1 or A542_RS0105070 or A542_RS0124850 or A542_RS0111630 or WP_003103012.1 or WP_003091644.1 or A542_RS0129075 or A542_RS0126825 or A542_RS0124855 or A542_RS0109640
   MetaNetX MNXR27601

90. fatty-acid--CoA ligase (ISO15), EC 6.2.1.3
   ATP + Coenzyme A + Fatty acid (Iso-C15:0) <-> AMP + fa3coa,Iso-C15:0 CoA Isopentadecanoyl-CoA + Diphosphate  (cytoplasm)
   Genes: WP_003091644.1 or WP_003103012.1 or A542_RS0129075 or A542_RS0124855 or A542_RS0126825 or A542_RS0109640 or A542_RS0124850 or WP_003091643.1 or A542_RS0105070 or A542_RS0118345 or A542_RS0111630
   MetaNetX MNXR27603

91. fatty-acid--CoA ligase (ISO16), EC 6.2.1.3
   ATP + Coenzyme A + Fatty acid (iso-C16:0) <-> AMP + fa6coa,Iso-C16:0 CoA Isohexadecanoyl-CoA + Diphosphate  (cytoplasm)
   Genes: A542_RS0129075 or A542_RS0109640 or A542_RS0126825 or A542_RS0124855 or WP_003103012.1 or WP_003091644.1 or A542_RS0111630 or A542_RS0118345 or WP_003091643.1 or A542_RS0105070 or A542_RS0124850
   MetaNetX MNXR27604

92. fatty-acid--CoA ligase (ISO17), EC 6.2.1.3
   ATP + Coenzyme A + Fatty acid (Iso-C17:0) <-> AMP + fa11coa, Iso-C17:0 CoA Isoheptadecanoyl-CoA + Diphosphate  (cytoplasm)
   Genes: A542_RS0129075 or A542_RS0126825 or A542_RS0109640 or A542_RS0124855 or WP_003091644.1 or WP_003103012.1 or A542_RS0111630 or A542_RS0124850 or WP_003091643.1 or A542_RS0105070 or A542_RS0118345
   MetaNetX MNXR27606

93. fatty-acid-CoA ligase (isobutyrate), EC 6.2.1.3
   ATP + Coenzyme A + Isobutyrate, 2-Methylpropanoate -> AMP + isobutyryl-CoA(4-) + Diphosphate  (cytoplasm)

94. fatty-acid-CoA ligase (isovalerate), EC 6.2.1.3
   ATP + Coenzyme A + Isovalerate, 3-Methylbutanoate -> AMP + Isovaleryl-CoA + Diphosphate  (cytoplasm)

95. 3-hydroxyacyl-CoA dehydrogenase (acetoacetyl-CoA), EC 1.1.1.35
   Acetoacetyl-CoA + proton + Nicotinamide adenine dinucleotide - reduced <-> (S)-3-hydroxybutanoyl-CoA(4-) + Nicotinamide adenine dinucleotide  (cytoplasm)
   Genes: ((A542_RS0117735 or A542_RS0112245) and (A542_RS0102025 or WP_003114059.1 or A542_RS0111685 or A542_RS0120195 or WP_003100703.1 or A542_RS0118330 or A542_RS0104450 or WP_003113884.1 or A542_RS0112245 or WP_003114595.1)) or A542_RS0112245 or WP_003114595.1 or WP_003113884.1 or A542_RS0104450 or A542_RS0118330 or A542_RS0111685 or WP_003100703.1 or A542_RS0120195 or A542_RS0102025 or WP_003114059.1
   MetaNetX MNXR2899

96. 3-hydroxyacyl-CoA dehydratase (3-hydroxybutanoyl-CoA), EC 4.2.1.17
   (S)-3-hydroxybutanoyl-CoA(4-) <-> crotonoyl-CoA(4-) + Water  (cytoplasm)
   Genes: WP_003114169.1 or WP_003114596.1 or WP_003086719.1 or A542_RS0102025 or A542_RS0124185 or A542_RS0105745 or WP_003085498.1 or WP_003087759.1 or A542_RS0114530 or WP_003086299.1 or A542_RS0100955 or A542_RS0104450 or WP_003091874.1 or A542_RS0105335 or WP_003093932.1 or WP_003114532.1 or WP_003104155.1 or WP_003114421.1 or WP_003087972.1 or WP_016562186.1 or A542_RS0107595
   MetaNetX MNXR1863

97. 3-hydroxyacyl-CoA dehydrogenase (3-oxohexanoyl-CoA), EC 1.1.1.35
   3-Oxohexanoyl-CoA + proton + Nicotinamide adenine dinucleotide - reduced <-> (S)-3-Hydroxyhexanoyl-CoA + Nicotinamide adenine dinucleotide  (cytoplasm)
   Genes: ((A542_RS0117735 or A542_RS0112245) and (A542_RS0112245 or WP_003114595.1 or WP_003113884.1 or A542_RS0118330 or A542_RS0104450 or WP_003100703.1 or A542_RS0120195 or A542_RS0111685 or A542_RS0102025 or WP_003114059.1)) or A542_RS0118330 or A542_RS0104450 or WP_003113884.1 or WP_003114595.1 or A542_RS0112245 or A542_RS0102025 or WP_003114059.1 or A542_RS0120195 or WP_003100703.1 or A542_RS0111685
   MetaNetX MNXR2901

98. 3-hydroxyacyl-CoA dehydrogenase (3-oxooctanoyl-CoA), EC 1.1.1.35
   3-Oxooctanoyl-CoA + proton + Nicotinamide adenine dinucleotide - reduced <-> (S)-3-Hydroxyoctanoyl-CoA + Nicotinamide adenine dinucleotide  (cytoplasm)
   Genes: ((A542_RS0117735 or A542_RS0112245) and (A542_RS0111685 or WP_003100703.1 or A542_RS0120195 or A542_RS0102025 or WP_003114059.1 or WP_003114595.1 or A542_RS0112245 or WP_003113884.1 or A542_RS0104450 or A542_RS0118330)) or A542_RS0112245 or WP_003114595.1 or A542_RS0118330 or A542_RS0104450 or WP_003113884.1 or A542_RS0120195 or WP_003100703.1 or A542_RS0111685 or WP_003114059.1 or A542_RS0102025
   MetaNetX MNXR2902

99. 3-hydroxyacyl-CoA dehydratase (3-hydroxyoctanoyl-CoA), EC 4.2.1.17
   (S)-3-Hydroxyoctanoyl-CoA <-> Water + trans-Oct-2-enoyl-CoA  (cytoplasm)
   Genes: A542_RS0105745 or A542_RS0104450 or WP_003086299.1 or A542_RS0100955 or WP_003087759.1 or A542_RS0114530 or WP_003085498.1 or WP_003114596.1 or WP_003114169.1 or A542_RS0124185 or A542_RS0102025 or WP_003086719.1 or WP_003087972.1 or WP_003114421.1 or WP_003104155.1 or WP_016562186.1 or A542_RS0107595 or WP_003114532.1 or WP_003091874.1 or WP_003093932.1 or A542_RS0105335
   MetaNetX MNXR1867

100. acyl-CoA dehydrogenase (octanoyl-CoA), EC 1.3.3.6, 1.3.8.7, 1.3.8.8
   Flavin adenine dinucleotide oxidized + Octanoyl-CoA (n-C8:0CoA) <-> Flavin adenine dinucleotide reduced + trans-Oct-2-enoyl-CoA  (cytoplasm)
   Genes: A542_RS0116135

101. acyl-CoA dehydrogenase (octanoyl-CoA), reversed, EC 1.3.8.7, 1.3.8.8
   proton + Nicotinamide adenine dinucleotide - reduced + trans-Oct-2-enoyl-CoA -> Nicotinamide adenine dinucleotide + Octanoyl-CoA (n-C8:0CoA)  (cytoplasm)
   Genes: A542_RS0125965 or A542_RS0118580 or A542_RS0114945 or A542_RS0105475 or A542_RS0111205
   MetaNetX MNXR415

102. 3-hydroxyacyl-CoA dehydrogenase (3-oxodecanoyl-CoA), EC 1.1.1.35
   3-Oxodecanoyl-CoA + proton + Nicotinamide adenine dinucleotide - reduced <-> (S)-3-Hydroxydecanoyl-CoA + Nicotinamide adenine dinucleotide  (cytoplasm)
   Genes: ((WP_003114595.1 or A542_RS0112245 or A542_RS0118330 or A542_RS0104450 or WP_003113884.1 or A542_RS0120195 or WP_003100703.1 or A542_RS0111685 or WP_003114059.1 or A542_RS0102025) and (A542_RS0117735 or A542_RS0112245)) or WP_003113884.1 or A542_RS0118330 or A542_RS0104450 or WP_003114595.1 or A542_RS0112245 or WP_003114059.1 or A542_RS0102025 or WP_003100703.1 or A542_RS0120195 or A542_RS0111685
   MetaNetX MNXR2903

103. 3-hydroxyacyl-CoA dehydratase (3-hydroxydecanoyl-CoA), EC 4.2.1.17
   (S)-3-Hydroxydecanoyl-CoA <-> trans-Dec-2-enoyl-CoA + Water  (cytoplasm)
   Genes: A542_RS0107595 or WP_016562186.1 or WP_003104155.1 or WP_003087972.1 or WP_003114421.1 or WP_003093932.1 or WP_003091874.1 or A542_RS0105335 or WP_003114532.1 or WP_003085498.1 or A542_RS0104450 or WP_003086299.1 or A542_RS0100955 or A542_RS0114530 or WP_003087759.1 or A542_RS0105745 or WP_003086719.1 or A542_RS0124185 or A542_RS0102025 or WP_003114169.1 or WP_003114596.1
   MetaNetX MNXR1868

104. acyl-CoA dehydrogenase (decanoyl-CoA), EC 1.3.99.3
   Decanoyl-CoA (n-C10:0CoA) + Flavin adenine dinucleotide oxidized <-> trans-Dec-2-enoyl-CoA + Flavin adenine dinucleotide reduced  (cytoplasm)
   Genes: A542_RS0116135

105. acyl-CoA dehydrogenase (decanoyl-CoA), reversed, EC 1.3.8.7, 1.3.8.8
   trans-Dec-2-enoyl-CoA + proton + Nicotinamide adenine dinucleotide - reduced -> Decanoyl-CoA (n-C10:0CoA) + Nicotinamide adenine dinucleotide  (cytoplasm)
   Genes: A542_RS0111205 or A542_RS0105475 or A542_RS0125965 or A542_RS0118580 or A542_RS0114945
   MetaNetX MNXR417

106. 3-hydroxyacyl-CoA dehydrogenase (3-oxododecanoyl-CoA), EC 1.1.1.35
   3-Oxododecanoyl-CoA + proton + Nicotinamide adenine dinucleotide - reduced <-> (S)-3-Hydroxydodecanoyl-CoA + Nicotinamide adenine dinucleotide  (cytoplasm)
   Genes: ((A542_RS0112245 or WP_003114595.1 or A542_RS0104450 or A542_RS0118330 or WP_003113884.1 or A542_RS0111685 or A542_RS0120195 or WP_003100703.1 or A542_RS0102025 or WP_003114059.1) and (A542_RS0112245 or A542_RS0117735)) or WP_003113884.1 or A542_RS0118330 or A542_RS0104450 or WP_003114595.1 or A542_RS0112245 or WP_003114059.1 or A542_RS0102025 or A542_RS0111685 or WP_003100703.1 or A542_RS0120195
   MetaNetX MNXR2904

107. 3-hydroxyacyl-CoA dehydratase (3-hydroxydodecanoyl-CoA), EC 4.2.1.17
   (S)-3-Hydroxydodecanoyl-CoA <-> trans-Dodec-2-enoyl-CoA + Water  (cytoplasm)
   Genes: WP_003114532.1 or WP_003093932.1 or WP_003091874.1 or A542_RS0105335 or WP_003114421.1 or WP_003087972.1 or WP_003104155.1 or WP_016562186.1 or A542_RS0107595 or WP_003114596.1 or WP_003114169.1 or A542_RS0102025 or A542_RS0124185 or WP_003086719.1 or A542_RS0105745 or WP_003087759.1 or A542_RS0114530 or A542_RS0100955 or A542_RS0104450 or WP_003086299.1 or WP_003085498.1
   MetaNetX MNXR1869

108. acyl-CoA dehydrogenase (dodecanoyl-CoA), EC 1.3.3.6, 1.3.8.7, 1.3.8.8
   Dodecanoyl-CoA (n-C12:0CoA) + Flavin adenine dinucleotide oxidized <-> trans-Dodec-2-enoyl-CoA + Flavin adenine dinucleotide reduced  (cytoplasm)
   Genes: A542_RS0116135

109. acyl-CoA dehydrogenase (dodecanoyl-CoA), reversed, EC 1.3.8.7, 1.3.8.8
   trans-Dodec-2-enoyl-CoA + proton + Nicotinamide adenine dinucleotide - reduced -> Dodecanoyl-CoA (n-C12:0CoA) + Nicotinamide adenine dinucleotide  (cytoplasm)
   Genes: A542_RS0105475 or A542_RS0111205 or A542_RS0125965 or A542_RS0118580 or A542_RS0114945
   MetaNetX MNXR419

110. 3-hydroxyacyl-CoA dehydrogenase (3-oxotetradecanoyl-CoA), EC 1.1.1.35
   3-Oxotetradecanoyl-CoA + proton + Nicotinamide adenine dinucleotide - reduced <-> (S)-3-Hydroxytetradecanoyl-CoA + Nicotinamide adenine dinucleotide  (cytoplasm)
   Genes: ((WP_003100703.1 or A542_RS0120195 or A542_RS0111685 or A542_RS0102025 or WP_003114059.1 or A542_RS0112245 or WP_003114595.1 or WP_003113884.1 or A542_RS0118330 or A542_RS0104450) and (A542_RS0112245 or A542_RS0117735)) or A542_RS0104450 or A542_RS0118330 or WP_003113884.1 or WP_003114595.1 or A542_RS0112245 or A542_RS0102025 or WP_003114059.1 or A542_RS0111685 or A542_RS0120195 or WP_003100703.1
   MetaNetX MNXR2905

111. 3-hydroxyacyl-CoA dehydrogenase (3-oxohexadecanoyl-CoA), EC 1.1.1.35
   3-oxopalmitoyl-CoA(4-) + proton + Nicotinamide adenine dinucleotide - reduced <-> (S)-3-Hydroxyhexadecanoyl-CoA + Nicotinamide adenine dinucleotide  (cytoplasm)
   Genes: ((WP_003114059.1 or A542_RS0102025 or A542_RS0111685 or A542_RS0120195 or WP_003100703.1 or A542_RS0104450 or A542_RS0118330 or WP_003113884.1 or A542_RS0112245 or WP_003114595.1) and (A542_RS0112245 or A542_RS0117735)) or A542_RS0112245 or WP_003114595.1 or WP_003113884.1 or A542_RS0118330 or A542_RS0104450 or WP_003100703.1 or A542_RS0120195 or A542_RS0111685 or WP_003114059.1 or A542_RS0102025
   MetaNetX MNXR2906

112. 3-hydroxyadipyl-CoA dehydrogenase (NADH), EC 1.1.1.35
   (3S)-3-Hydroxyadipyl-CoA + Nicotinamide adenine dinucleotide -> proton + Nicotinamide adenine dinucleotide - reduced + 3-Oxoadipyl-CoA  (cytoplasm)
   Genes: ((A542_RS0112245 or A542_RS0117735) and (WP_003113884.1 or A542_RS0104450 or A542_RS0118330 or WP_003114595.1 or A542_RS0112245 or A542_RS0102025 or WP_003114059.1 or WP_003100703.1 or A542_RS0120195 or A542_RS0111685)) or A542_RS0104450 or A542_RS0118330 or WP_003113884.1 or WP_003114595.1 or A542_RS0112245 or A542_RS0102025 or WP_003114059.1 or A542_RS0120195 or WP_003100703.1 or A542_RS0111685
   MetaNetX MNXR60328

113. beta-ketoacyl-ACP synthase, EC 2.3.1.41
   Acetyl-ACP + proton + Malonyl-[acyl-carrier protein] -> acyl carrier protein + Acetoacetyl-ACP + Carbon dioxide  (cytoplasm)
   Genes: ((A542_RS0124670 or A542_RS0103005) and (A542_RS0101950 or A542_RS0104700)) or A542_RS0111590 or WP_024082598.1 or WP_003113896.1
   MetaNetX MNXR83172

114. 3-oxoacyl-[acyl-carrier-protein] reductase (n-C4:0), EC 1.1.1.100
   Acetoacetyl-ACP + proton + Nicotinamide adenine dinucleotide phosphate - reduced <-> (3R)-3-Hydroxyacyl-[acyl-carrier protein] + Nicotinamide adenine dinucleotide phosphate  (cytoplasm)
   Genes: A542_RS0124935 or A542_RS0104690
   MetaNetX MNXR74285

115. 3-hydroxyacyl-[acyl-carrier-protein] dehydratase (n-C4:0), EC 4.2.1.59
   (3R)-3-Hydroxyacyl-[acyl-carrier protein] -> But-2-enoyl-[acyl-carrier protein] + Water  (cytoplasm)
   MetaNetX MNXR71008

116. enoyl-[acyl-carrier-protein] reductase (NADH) (n-C4:0), EC 1.3.1.9
   But-2-enoyl-[acyl-carrier protein] + proton + Nicotinamide adenine dinucleotide - reduced -> Butyryl-ACP (n-C4:0ACP) + Nicotinamide adenine dinucleotide  (cytoplasm)
   Genes: A542_RS0112640

117. 3-oxoacyl-[acyl-carrier-protein] synthase (n-C6:0), EC 2.3.1.41
   Butyryl-ACP (n-C4:0ACP) + proton + Malonyl-[acyl-carrier protein] -> 3-Oxohexanoyl-[acyl-carrier protein] + acyl carrier protein + Carbon dioxide  (cytoplasm)
   Genes: ((A542_RS0101950 or A542_RS0104700) and (A542_RS0103005 or A542_RS0124670)) or A542_RS0111590 or WP_003113896.1 or WP_024082598.1
   MetaNetX MNXR81385

118. 3-oxoacyl-[acyl-carrier-protein] reductase (n-C6:0), EC 1.1.1.100
   3-Oxohexanoyl-[acyl-carrier protein] + proton + Nicotinamide adenine dinucleotide phosphate - reduced <-> (R)-3-Hydroxyhexanoyl-[acyl-carrier protein] + Nicotinamide adenine dinucleotide phosphate  (cytoplasm)
   Genes: A542_RS0104690 or A542_RS0124935
   MetaNetX MNXR68190

119. 3-hydroxyacyl-[acyl-carrier-protein] dehydratase (n-C6:0), EC 4.2.1.59
   (R)-3-Hydroxyhexanoyl-[acyl-carrier protein] -> Water + trans-Hex-2-enoyl-[acyl-carrier protein]  (cytoplasm)
   MetaNetX MNXR68177

120. enoyl-[acyl-carrier-protein] reductase (NADH) (n-C6:0), EC 1.3.1.9
   proton + Nicotinamide adenine dinucleotide - reduced + trans-Hex-2-enoyl-[acyl-carrier protein] -> Hexanoyl-ACP (n-C6:0ACP) + Nicotinamide adenine dinucleotide  (cytoplasm)
   Genes: A542_RS0112640
   MetaNetX MNXR68780

121. 3-oxoacyl-[acyl-carrier-protein] synthase (n-C8:0), EC 2.3.1.41
   proton + Hexanoyl-ACP (n-C6:0ACP) + Malonyl-[acyl-carrier protein] -> 3-Oxooctanoyl-[acyl-carrier protein] + acyl carrier protein + Carbon dioxide  (cytoplasm)
   Genes: ((A542_RS0104700 or A542_RS0101950) and (A542_RS0103005 or A542_RS0124670)) or A542_RS0111590 or WP_003113896.1 or WP_024082598.1
   MetaNetX MNXR81386

122. 3-oxoacyl-[acyl-carrier-protein] reductase (n-C8:0), EC 1.1.1.100
   3-Oxooctanoyl-[acyl-carrier protein] + proton + Nicotinamide adenine dinucleotide phosphate - reduced <-> (R)-3-Hydroxyoctanoyl-[acyl-carrier protein] + Nicotinamide adenine dinucleotide phosphate  (cytoplasm)
   Genes: A542_RS0124935 or A542_RS0104690
   MetaNetX MNXR68191

123. 3-hydroxyacyl-[acyl-carrier-protein] dehydratase (n-C8:0), EC 4.2.1.59
   (R)-3-Hydroxyoctanoyl-[acyl-carrier protein] -> Water + trans-Oct-2-enoyl-[acyl-carrier protein]  (cytoplasm)
   MetaNetX MNXR68178

124. enoyl-[acyl-carrier-protein] reductase (NADH) (n-C8:0), EC 1.3.1.9
   proton + Nicotinamide adenine dinucleotide - reduced + trans-Oct-2-enoyl-[acyl-carrier protein] -> Nicotinamide adenine dinucleotide + Octanoyl-ACP (n-C8:0ACP)  (cytoplasm)
   Genes: A542_RS0112640
   MetaNetX MNXR68782

125. 3-oxoacyl-[acyl-carrier-protein] synthase (n-C10:0), EC 2.3.1.41
   proton + Malonyl-[acyl-carrier protein] + Octanoyl-ACP (n-C8:0ACP) -> 3-Oxodecanoyl-[acyl-carrier protein] + acyl carrier protein + Carbon dioxide  (cytoplasm)
   Genes: ((A542_RS0104700 or A542_RS0101950) and (A542_RS0103005 or A542_RS0124670)) or A542_RS0111590 or WP_024082598.1 or WP_003113896.1
   MetaNetX MNXR81380

126. 3-oxoacyl-[acyl-carrier-protein] reductase (n-C10:0), EC 1.1.1.100
   3-Oxodecanoyl-[acyl-carrier protein] + proton + Nicotinamide adenine dinucleotide phosphate - reduced <-> (R)-3-Hydroxydecanoyl-[acyl-carrier protein] + Nicotinamide adenine dinucleotide phosphate  (cytoplasm)
   Genes: A542_RS0104690 or A542_RS0124935
   MetaNetX MNXR68183

127. 3-hydroxyacyl-[acyl-carrier-protein] dehydratase (n-C10:0), EC 4.2.1.59
   (R)-3-Hydroxydecanoyl-[acyl-carrier protein] -> Water + trans-Dec-2-enoyl-[acyl-carrier protein]  (cytoplasm)
   MetaNetX MNXR68167

128. enoyl-[acyl-carrier-protein] reductase (NADH) (n-C10:0), EC 1.3.1.9
   proton + Nicotinamide adenine dinucleotide - reduced + trans-Dec-2-enoyl-[acyl-carrier protein] -> Decanoyl-ACP (n-C10:0ACP) + Nicotinamide adenine dinucleotide  (cytoplasm)
   Genes: A542_RS0112640
   MetaNetX MNXR68768

129. 3-oxoacyl-[acyl-carrier-protein] synthase (n-C12:0), EC 2.3.1.41
   Decanoyl-ACP (n-C10:0ACP) + proton + Malonyl-[acyl-carrier protein] -> 3-Oxododecanoyl-[acyl-carrier protein] + acyl carrier protein + Carbon dioxide  (cytoplasm)
   Genes: ((A542_RS0101950 or A542_RS0104700) and (A542_RS0103005 or A542_RS0124670)) or A542_RS0111590 or WP_024082598.1 or WP_003113896.1
   MetaNetX MNXR81381

130. 3-oxoacyl-[acyl-carrier-protein] reductase (n-C12:0), EC 1.1.1.100
   3-Oxododecanoyl-[acyl-carrier protein] + proton + Nicotinamide adenine dinucleotide phosphate - reduced <-> (R)-3-Hydroxydodecanoyl-[acyl-carrier protein] + Nicotinamide adenine dinucleotide phosphate  (cytoplasm)
   Genes: A542_RS0104690 or A542_RS0124935
   MetaNetX MNXR68184

131. 3-hydroxyacyl-[acyl-carrier-protein] dehydratase (n-C12:0), EC 4.2.1.59
   (R)-3-Hydroxydodecanoyl-[acyl-carrier protein] -> Water + trans-Dodec-2-enoyl-[acyl-carrier protein]  (cytoplasm)
   MetaNetX MNXR68168

132. enoyl-[acyl-carrier-protein] reductase (NADH) (n-C12:0), EC 1.3.1.9
   proton + Nicotinamide adenine dinucleotide - reduced + trans-Dodec-2-enoyl-[acyl-carrier protein] -> Dodecanoyl-ACP (n-C12:0ACP) + Nicotinamide adenine dinucleotide  (cytoplasm)
   Genes: A542_RS0112640
   MetaNetX MNXR68770

133. 3-oxoacyl-[acyl-carrier-protein] synthase (n-C14:0), EC 2.3.1.41
   Dodecanoyl-ACP (n-C12:0ACP) + proton + Malonyl-[acyl-carrier protein] -> 3-Oxotetradecanoyl-[acyl-carrier protein] + acyl carrier protein + Carbon dioxide  (cytoplasm)
   Genes: ((A542_RS0103005 or A542_RS0124670) and (A542_RS0104700 or A542_RS0101950)) or A542_RS0111590 or WP_003113896.1 or WP_024082598.1
   MetaNetX MNXR81382

134. 3-oxoacyl-[acyl-carrier-protein] reductase (n-C14:0), EC 1.1.1.100
   3-Oxotetradecanoyl-[acyl-carrier protein] + proton + Nicotinamide adenine dinucleotide phosphate - reduced <-> (R)-3-Hydroxytetradecanoyl-[acyl-carrier protein] + Nicotinamide adenine dinucleotide phosphate  (cytoplasm)
   Genes: A542_RS0124935 or A542_RS0104690
   MetaNetX MNXR68185

135. 3-hydroxyacyl-[acyl-carrier-protein] dehydratase (n-C14:0), EC 4.2.1.59
   (R)-3-Hydroxytetradecanoyl-[acyl-carrier protein] -> Water + trans-Tetradec-2-enoyl-[acyl-carrier protein]  (cytoplasm)
   MetaNetX MNXR68170

136. enoyl-[acyl-carrier-protein] reductase (NADH) (n-C14:0), EC 1.3.1.9
   proton + Nicotinamide adenine dinucleotide - reduced + trans-Tetradec-2-enoyl-[acyl-carrier protein] -> Myristoyl-ACP (n-C14:0ACP) + Nicotinamide adenine dinucleotide  (cytoplasm)
   Genes: A542_RS0112640
   MetaNetX MNXR68773

137. 3-oxoacyl-[acyl-carrier-protein] synthase (n-C16:0), EC 2.3.1.41
   proton + Malonyl-[acyl-carrier protein] + Myristoyl-ACP (n-C14:0ACP) -> 3-Oxohexadecanoyl-[acyl-carrier protein] + acyl carrier protein + Carbon dioxide  (cytoplasm)
   Genes: ((A542_RS0104700 or A542_RS0101950) and (A542_RS0124670 or A542_RS0103005)) or A542_RS0111590 or WP_024082598.1 or WP_003113896.1
   MetaNetX MNXR81383

138. 3-oxoacyl-[acyl-carrier-protein] reductase (n-C16:0), EC 1.1.1.100
   3-Oxohexadecanoyl-[acyl-carrier protein] + proton + Nicotinamide adenine dinucleotide phosphate - reduced <-> R-3-hydroxypalmitoyl-[acyl-carrier protein] + Nicotinamide adenine dinucleotide phosphate  (cytoplasm)
   Genes: A542_RS0104690 or A542_RS0124935
   MetaNetX MNXR68186

139. Palmitoyl Coenzyme A Hydrolase
   docosanoylcoa + Water <-> Coenzyme A + Behenic acid + proton  (cytoplasm)
   Genes: A542_RS0110835
   MetaNetX MNXR103463

140. Palmitoyl Coenzyme A Hydrolase, EC 3.1.2.2
   Water + tetracosanoyl-CoA (n-C24:0CoA) <-> Coenzyme A + proton + lignocerate  (cytoplasm)
   Genes: A542_RS0110835

141. RE3237
   Water + nervonyl coenzyme A <-> Coenzyme A + proton + nervonate  (cytoplasm)
   Genes: A542_RS0110835
   MetaNetX MNXR103843

142. RE3238
   11-cis-eicosenoyl-CoA + Water <-> Eicosenoic acid + Coenzyme A + proton  (cytoplasm)
   Genes: A542_RS0110835
   MetaNetX MNXR103844

143. RE3239
   cis-13-docosenoyl-CoA + Water <-> Coenzyme A + docosenoic acid (C22:1) + proton  (cytoplasm)
   Genes: A542_RS0110835
   MetaNetX MNXR103845

Subsystem: Fatty acid synthesis